Pentose and glucuronate interconversions in Bifidobacterium imperatoris
Subsystem of 2020965.0 (lanl/friendlyNets), a genome-scale metabolic model of Bifidobacterium imperatoris. It holds 8 reactions and 8 genes.
The model file names no subsystems; reactions are grouped by the subsystem or pathway that their identifiers have in BiGG, VMH, KEGG or MetaCyc, so a group may be only a fragment of its pathway.

- D-Ribulose + ATP → D-Ribulose5-phosphate + ADP + H+ in the cytosol. ATP:D-ribulose 5-phosphotransferase (EC 2.7.1.16, 2.7.1.47), encoded by QSY58109.1.
- Xylose ⇌ D-Lyxulose in the cytosol. D-xylose aldose-ketose-isomerase (EC 5.3.1.5), encoded by QSY56929.1.
- D-Lyxulose + ATP → D-Xylulose5-phosphate + ADP + H+ in the cytosol. ATP:D-xylulose 5-phosphotransferase (EC 2.7.1.17), encoded by QSY56941.1.
- L-ribulose-5-phosphate ⇌ D-Xylulose5-phosphate in the cytosol. L-ribulose-5-phosphate 4-epimerase (EC 5.1.3.4), encoded by QSY58108.1.
- UTP + Glucose-1-phosphate → UDP-glucose + PPi in the cytosol. UTP:alpha-D-glucose-1-phosphate uridylyltransferase (EC 2.7.7.9), encoded by QSY57508.1.
- L-Lyxitol + NADP ⇌ NADPH + H+ + L-Arabinose in the cytosol. L-Arabitol:NADP+ 1-oxidoreductase (EC 1.1.1.21), encoded by QSY57734.1 or QSY57716.1.
- L-Arabinose ⇌ L-Ribulose in the cytosol. L-Arabinose aldose-ketose-isomerase (EC 5.3.1.4), encoded by QSY58107.1.
- ATP + L-Ribulose → ADP + H+ + L-ribulose-5-phosphate in the cytosol. ATP:L-ribulose 5-phosphotransferase (EC 2.7.1.16), encoded by QSY58109.1.

Genes: QSY56941.1, QSY58108.1, QSY58109.1, QSY58107.1, QSY56929.1, QSY57508.1, QSY57734.1, QSY57716.1